AGORA2 Enterococcus faecalis ATCC 6055: Tryptophan metabolism
Organism: Enterococcus faecalis ATCC 6055
6 reactions and 4 genes.

reaction | equation | compartment | EC | gene rule | PMID
3HXKYNDCL: 3-Hydroxykynurenamine Decarboxy-Lyase | 3-hydroxy-L-kynurenine + H+ → 3-Hydroxykynurenamine + CO2 | cytosol | 1.1.1.59 | WP_010828674.1 | -
ACACT1r: Acetyl Coenzyme A C-Acetyltransferase | 2 Acetyl-CoA ⇌ Acetoacetyl-CoA + CoA | cytosol | 2.3.1.9 | - | -
FEDHPNTOR: 5-(2-Formylethyl)-4,6-dihydroxypicolinate: NADP+ Oxidoreductase | 5-(beta-Formylethyl)-4,6-dihydroxypicolinate + H2O + NADP+ ⇌ 5-(beta-Carboxyethyl)-4,6-dihydroxypicolinate + 2 H+ + NADPH | cytosol | - | WOU_RS09975 or WP_010823592.1 | -
FEDHPOR: 5-(2-Formylethyl)-4,6-dihydroxypicolinate: NAD+ Oxidoreductase | 5-(beta-Formylethyl)-4,6-dihydroxypicolinate + H2O + NAD+ ⇌ 5-(beta-Carboxyethyl)-4,6-dihydroxypicolinate + 2 H+ + NADH | cytosol | - | WOU_RS09975 or WP_010823592.1 | -
HACL: 3-Hydroxyanthranilate carboxylyase | 3-hydroxyanthranilate ⇌ 2-Aminophenol + CO2 | cytosol | - | WP_010828674.1 | -
HMR_4227: Catalase | 2 3-hydroxyanthranilate + 4 O2 → Cinnavalininate + 2 Hydrogen peroxide + 4 H+ + 2 superoxide | cytosol | 1.11.1.6 | WOU_RS11730 | -

Genes: WP_010828674.1, WOU_RS09975, WP_010823592.1, WOU_RS11730